AGORA2 Staphylococcus epidermidis NIH05003: Histidine metabolism
Organism: Staphylococcus epidermidis NIH05003
13 reactions and 18 genes.

reaction | equation | compartment | EC | gene rule | PMID
ATP phosphoribosyltransferase | ATP + 5-Phospho-alpha-D-ribose 1-diphosphate → Diphosphate + 1-(5-Phosphoribosyl)-ATP | cytosol | 2.4.2.17 | 1155133.3.1490_2.peg | -
phosphoribosyl-ATP pyrophosphatase | H2O + 1-(5-Phosphoribosyl)-ATP → H+ + Diphosphate + 1-(5-Phosphoribosyl)-AMP | cytosol | 3.6.1.31 | 1155133.3.1497_5_4.peg | -
phosphoribosyl-AMP cyclohydrolase | H2O + 1-(5-Phosphoribosyl)-AMP → 1-(5-Phosphoribosyl)-5-[(5-phosphoribosylamino)methylideneamino]imidazole-4-carboxamide | cytosol | 3.5.4.19 | 1155133.3.1497_5_4.peg | -
1-(5-phosphoribosyl)-5-[(5-phosphoribosylamino)methylideneamino)imidazole-4-carboxamide isomerase | 1-(5-Phosphoribosyl)-5-[(5-phosphoribosylamino)methylideneamino]imidazole-4-carboxamide ⇌ 5-[(5-phospho-1-deoxyribulos-1-ylamino)methylideneamino]-1-(5-phosphoribosyl)imidazole-4-carboxamide | cytosol | 5.3.1.16 | 1155133.3.1495_6.peg | -
Imidazole-glycerol-3-phosphate synthase | L-glutamine + 5-[(5-phospho-1-deoxyribulos-1-ylamino)methylideneamino]-1-(5-phosphoribosyl)imidazole-4-carboxamide → 5-Amino-1-(5-Phospho-D-ribosyl)imidazole-4-carboxamide + D-erythro-1-(Imidazol-4-yl)glycerol 3-phosphate + L-glutamate + H+ | cytosol | 2.4.2.- | 1155133.3.1494_7.peg | -
imidazoleglycerol-phosphate dehydratase | D-erythro-1-(Imidazol-4-yl)glycerol 3-phosphate → H2O + 3-(Imidazol-4-yl)-2-oxopropyl phosphate | cytosol | 4.2.1.19 | 1155133.3.1493_8.peg | -
formimidoylglutamase | N-Formimidoyl-L-glutamate + H2O + H+ → Formamide + L-glutamate | cytosol | 3.5.3.8 | HMPREF1388_RS02175 or HMPREF1388_RS08985 | -
histidinol dehydrogenase | H2O + L-Histidinol + 2 NAD+ → 3 H+ + L-histidine + 2 NADH | cytosol | 1.1.1.23 | 1155133.3.1492_15.peg | -
L-histidinol:NAD+ oxidoreductase | L-Histidinol + NAD+ ⇌ H+ + L-Histidinal + NADH | cytosol | - | (HMPREF1388_RS03825 or WP_002470285.1) or (WP_002470285.1 or HMPREF1388_RS03825) | -
L-histidinal:NAD+ oxidoreductase | H2O + L-Histidinal + NAD+ → 2 H+ + L-histidine + NADH | cytosol | - | (WP_002470285.1 or HMPREF1388_RS03825) or (WP_002470285.1 or HMPREF1388_RS03825) | -
Imidazole Acetaldeyde Dehydrogenase | H2O + imidazole-4-acetaldehyde + NAD+ → 2 H+ + imidazol-4-ylacetate + NADH | cytosol | 1.2.1.3 | EQW00_RS02325 or EQW00_RS04705 or HMPREF1388_RS00595 or EQW00_RS04095 or HMPREF1388_RS01165 or aldA | -
iad[c] amidohydrolase | H2O + Indole-3-acetamide → indole-3-acetate + Ammonium | cytosol | 3.5.1.4 | HMPREF1388_RS01310 | -
N-Formyl-L-aspartate amidohydrolase | H2O + N-Formyl-L-aspartate ⇌ L-aspartate + Formate | cytosol | - | HMPREF1388_RS01155 | -